One subsystem of iEhel (maureencarey/paradigm), a genome-scale metabolic model of an organism or community that the file does not name: 8 reactions.
The model file names no subsystems; reactions are grouped by the subsystem or pathway that their identifiers have in BiGG, VMH, KEGG or MetaCyc, so a group may be only a fragment of its pathway.

- Nicotinamide adenine dinucleotide phosphate + D-Serine => 2-Aminomalonate semialdehyde + H+ + Nicotinamide adenine dinucleotide phosphate - reduced in the cytoplasm. D-serine dehydrogenase, no gene assigned. Rhea 30110, 30109; MetaNetX MNXR97797.
- L-Alanine + Glyoxylate => Glycine + Pyruvate in the cytoplasm. Alanine glyoxylate aminotransferase  irreversible (EC 2.6.1.44), no gene assigned. Rhea 24248, 24249; KEGG R00369; MetaNetX MNXR95618.
- Acetyl-CoA + Glycine => L-2-Amino-3-oxobutanoate + Coenzyme A in the cytoplasm. Glycine C-acetyltransferase (EC 2.3.1.37, 2.3.1.29), no gene assigned. Rhea 20736, 20739; KEGG R00371; MetaNetX MNXR100313.
- L-Serine + 5,6,7,8-Tetrahydrofolate <=> Glycine + H2O + 5,10-Methylenetetrahydrofolate in the cytoplasm. Glycine hydroxymethyltransferase, reversible (EC 2.1.2.1), no gene assigned. Rhea 15483, 15481; KEGG R00945; MetaNetX MNXR100142.
- 3-Phospho-D-glycerate + Nicotinamide adenine dinucleotide => 3-Phosphohydroxypyruvate + H+ + Nicotinamide adenine dinucleotide - reduced in the cytoplasm. Phosphoglycerate dehydrogenase (EC 1.1.1.95), no gene assigned. Rhea 12643, 12644; KEGG R01513; MetaNetX MNXR102527.
- 3-Phosphohydroxypyruvate + L-Glutamate => 2-Oxoglutarate + O-Phospho-L-serine in the cytoplasm. Phosphoserine transaminase (EC 2.6.1.52), no gene assigned. Rhea 14330, 14331; KEGG R04173; MetaNetX MNXR103225.
- H2O + O-Phospho-L-serine => Phosphate + L-Serine in the cytoplasm. Phosphoserine phosphatase (L-serine) (EC 3.1.3.3), no gene assigned. Rhea 21210, 21211; KEGG R00582; MetaNetX MNXR103260.
- Nicotinamide adenine dinucleotide phosphate + L-Serine => 2-Aminomalonate semialdehyde + H+ + Nicotinamide adenine dinucleotide phosphate - reduced in the cytoplasm. L-serine dehydrogenase (EC 1.1.1.276), no gene assigned. Rhea 21598, 21596; KEGG R06126; MetaNetX MNXR101242.

Subsystem: Glycine and Serine Metabolism